modelSCE_Insulin (edkerk/pcSecYeastSpecies): Reactions with no subsystem (part 99 of 132)
Organism: Saccharomyces cerevisiae S288C
21258 reactions and 874 genes.

18439. r_YGR096W_peptide_translation
   1262 H2O + 631 ATP + 631 GTP + 23 Ala-tRNA(Ala) + 19 Arg-tRNA(Arg) + 10 Asn-tRNA(Asn) + 5 Asp-tRNA(Asp) + Cys-tRNA(Cys) + 8 Gln-tRNA(Gln) + 15 Glu-tRNA(Glu) + 26 Gly-tRNA(Gly) + 7 His-tRNA(His) + 25 Ile-tRNA(Ile) + 30 Leu-tRNA(Leu) + 18 Lys-tRNA(Lys) + 12 Met-tRNA(Met) + 17 Phe-tRNA(Phe) + 9 Pro-tRNA(Pro) + 30 Ser-tRNA(Ser) + 25 Thr-tRNA(Thr) + 5 Trp-tRNA(Trp) + 14 Tyr-tRNA(Tyr) + 16 Val-tRNA(Val) → 1262 H+ + 1262 phosphate + 631 ADP + 631 GDP + 23 tRNA(Ala) + 19 tRNA(Arg) + 10 tRNA(Asn) + 5 tRNA(Asp) + tRNA(Cys) + 8 tRNA(Gln) + 15 tRNA(Glu) + 26 tRNA(Gly) + 7 tRNA(His) + 25 tRNA(Ile) + 30 tRNA(Leu) + 18 tRNA(Lys) + 12 tRNA(Met) + 17 tRNA(Phe) + 9 tRNA(Pro) + 30 tRNA(Ser) + 25 tRNA(Thr) + 5 tRNA(Trp) + 14 tRNA(Tyr) + 16 tRNA(Val) + YGR096W_peptide  (cytoplasm)

18440. r_YGR110W_peptide_translation
   1786 H2O + 893 ATP + 893 GTP + 18 Ala-tRNA(Ala) + 32 Arg-tRNA(Arg) + 24 Asn-tRNA(Asn) + 25 Asp-tRNA(Asp) + 5 Cys-tRNA(Cys) + 12 Gln-tRNA(Gln) + 24 Glu-tRNA(Glu) + 23 Gly-tRNA(Gly) + 12 His-tRNA(His) + 28 Ile-tRNA(Ile) + 46 Leu-tRNA(Leu) + 35 Lys-tRNA(Lys) + 6 Met-tRNA(Met) + 29 Phe-tRNA(Phe) + 29 Pro-tRNA(Pro) + 36 Ser-tRNA(Ser) + 16 Thr-tRNA(Thr) + 11 Trp-tRNA(Trp) + 18 Tyr-tRNA(Tyr) + 17 Val-tRNA(Val) → 1786 H+ + 1786 phosphate + 893 ADP + 893 GDP + 18 tRNA(Ala) + 32 tRNA(Arg) + 24 tRNA(Asn) + 25 tRNA(Asp) + 5 tRNA(Cys) + 12 tRNA(Gln) + 24 tRNA(Glu) + 23 tRNA(Gly) + 12 tRNA(His) + 28 tRNA(Ile) + 46 tRNA(Leu) + 35 tRNA(Lys) + 6 tRNA(Met) + 29 tRNA(Phe) + 29 tRNA(Pro) + 36 tRNA(Ser) + 16 tRNA(Thr) + 11 tRNA(Trp) + 18 tRNA(Tyr) + 17 tRNA(Val) + YGR110W_peptide  (cytoplasm)

18441. r_YGR121C_peptide_translation
   1974 H2O + 987 ATP + 987 GTP + 45 Ala-tRNA(Ala) + 18 Arg-tRNA(Arg) + 21 Asn-tRNA(Asn) + 20 Asp-tRNA(Asp) + 8 Cys-tRNA(Cys) + 10 Gln-tRNA(Gln) + 23 Glu-tRNA(Glu) + 50 Gly-tRNA(Gly) + 8 His-tRNA(His) + 34 Ile-tRNA(Ile) + 47 Leu-tRNA(Leu) + 15 Lys-tRNA(Lys) + 16 Met-tRNA(Met) + 25 Phe-tRNA(Phe) + 14 Pro-tRNA(Pro) + 39 Ser-tRNA(Ser) + 26 Thr-tRNA(Thr) + 16 Trp-tRNA(Trp) + 25 Tyr-tRNA(Tyr) + 33 Val-tRNA(Val) → 1974 H+ + 1974 phosphate + 987 ADP + 987 GDP + 45 tRNA(Ala) + 18 tRNA(Arg) + 21 tRNA(Asn) + 20 tRNA(Asp) + 8 tRNA(Cys) + 10 tRNA(Gln) + 23 tRNA(Glu) + 50 tRNA(Gly) + 8 tRNA(His) + 34 tRNA(Ile) + 47 tRNA(Leu) + 15 tRNA(Lys) + 16 tRNA(Met) + 25 tRNA(Phe) + 14 tRNA(Pro) + 39 tRNA(Ser) + 26 tRNA(Thr) + 16 tRNA(Trp) + 25 tRNA(Tyr) + 33 tRNA(Val) + YGR121C_peptide  (cytoplasm)

18442. r_YGR124W_peptide_translation
   2294 H2O + 1147 ATP + 1147 GTP + 53 Ala-tRNA(Ala) + 28 Arg-tRNA(Arg) + 15 Asn-tRNA(Asn) + 49 Asp-tRNA(Asp) + 9 Cys-tRNA(Cys) + 16 Gln-tRNA(Gln) + 36 Glu-tRNA(Glu) + 34 Gly-tRNA(Gly) + 20 His-tRNA(His) + 38 Ile-tRNA(Ile) + 45 Leu-tRNA(Leu) + 38 Lys-tRNA(Lys) + 15 Met-tRNA(Met) + 25 Phe-tRNA(Phe) + 29 Pro-tRNA(Pro) + 36 Ser-tRNA(Ser) + 27 Thr-tRNA(Thr) + 11 Trp-tRNA(Trp) + 22 Tyr-tRNA(Tyr) + 27 Val-tRNA(Val) → 2294 H+ + 2294 phosphate + 1147 ADP + 1147 GDP + 53 tRNA(Ala) + 28 tRNA(Arg) + 15 tRNA(Asn) + 49 tRNA(Asp) + 9 tRNA(Cys) + 16 tRNA(Gln) + 36 tRNA(Glu) + 34 tRNA(Gly) + 20 tRNA(His) + 38 tRNA(Ile) + 45 tRNA(Leu) + 38 tRNA(Lys) + 15 tRNA(Met) + 25 tRNA(Phe) + 29 tRNA(Pro) + 36 tRNA(Ser) + 27 tRNA(Thr) + 11 tRNA(Trp) + 22 tRNA(Tyr) + 27 tRNA(Val) + YGR124W_peptide  (cytoplasm)

18443. r_YGR138C_peptide_translation
   2462 H2O + 1231 ATP + 1231 GTP + 57 Ala-tRNA(Ala) + 21 Arg-tRNA(Arg) + 22 Asn-tRNA(Asn) + 15 Asp-tRNA(Asp) + 13 Cys-tRNA(Cys) + 18 Gln-tRNA(Gln) + 33 Glu-tRNA(Glu) + 45 Gly-tRNA(Gly) + 6 His-tRNA(His) + 38 Ile-tRNA(Ile) + 60 Leu-tRNA(Leu) + 26 Lys-tRNA(Lys) + 22 Met-tRNA(Met) + 33 Phe-tRNA(Phe) + 33 Pro-tRNA(Pro) + 51 Ser-tRNA(Ser) + 35 Thr-tRNA(Thr) + 13 Trp-tRNA(Trp) + 27 Tyr-tRNA(Tyr) + 47 Val-tRNA(Val) → 2462 H+ + 2462 phosphate + 1231 ADP + 1231 GDP + 57 tRNA(Ala) + 21 tRNA(Arg) + 22 tRNA(Asn) + 15 tRNA(Asp) + 13 tRNA(Cys) + 18 tRNA(Gln) + 33 tRNA(Glu) + 45 tRNA(Gly) + 6 tRNA(His) + 38 tRNA(Ile) + 60 tRNA(Leu) + 26 tRNA(Lys) + 22 tRNA(Met) + 33 tRNA(Phe) + 33 tRNA(Pro) + 51 tRNA(Ser) + 35 tRNA(Thr) + 13 tRNA(Trp) + 27 tRNA(Tyr) + 47 tRNA(Val) + YGR138C_peptide  (cytoplasm)

18444. r_YGR143W_peptide_translation
   3090 H2O + 1545 ATP + 1545 GTP + 46 Ala-tRNA(Ala) + 30 Arg-tRNA(Arg) + 67 Asn-tRNA(Asn) + 54 Asp-tRNA(Asp) + 6 Cys-tRNA(Cys) + 27 Gln-tRNA(Gln) + 39 Glu-tRNA(Glu) + 52 Gly-tRNA(Gly) + 17 His-tRNA(His) + 35 Ile-tRNA(Ile) + 53 Leu-tRNA(Leu) + 22 Lys-tRNA(Lys) + 16 Met-tRNA(Met) + 36 Phe-tRNA(Phe) + 43 Pro-tRNA(Pro) + 93 Ser-tRNA(Ser) + 48 Thr-tRNA(Thr) + 14 Trp-tRNA(Trp) + 45 Tyr-tRNA(Tyr) + 29 Val-tRNA(Val) → 3090 H+ + 3090 phosphate + 1545 ADP + 1545 GDP + 46 tRNA(Ala) + 30 tRNA(Arg) + 67 tRNA(Asn) + 54 tRNA(Asp) + 6 tRNA(Cys) + 27 tRNA(Gln) + 39 tRNA(Glu) + 52 tRNA(Gly) + 17 tRNA(His) + 35 tRNA(Ile) + 53 tRNA(Leu) + 22 tRNA(Lys) + 16 tRNA(Met) + 36 tRNA(Phe) + 43 tRNA(Pro) + 93 tRNA(Ser) + 48 tRNA(Thr) + 14 tRNA(Trp) + 45 tRNA(Tyr) + 29 tRNA(Val) + YGR143W_peptide  (cytoplasm)

18445. r_YGR144W_peptide_translation
   1310 H2O + 655 ATP + 655 GTP + 32 Ala-tRNA(Ala) + 9 Arg-tRNA(Arg) + 11 Asn-tRNA(Asn) + 20 Asp-tRNA(Asp) + 6 Cys-tRNA(Cys) + 10 Gln-tRNA(Gln) + 15 Glu-tRNA(Glu) + 28 Gly-tRNA(Gly) + 12 His-tRNA(His) + 15 Ile-tRNA(Ile) + 27 Leu-tRNA(Leu) + 18 Lys-tRNA(Lys) + 12 Met-tRNA(Met) + 13 Phe-tRNA(Phe) + 12 Pro-tRNA(Pro) + 25 Ser-tRNA(Ser) + 21 Thr-tRNA(Thr) + 3 Trp-tRNA(Trp) + 7 Tyr-tRNA(Tyr) + 31 Val-tRNA(Val) → 1310 H+ + 1310 phosphate + 655 ADP + 655 GDP + 32 tRNA(Ala) + 9 tRNA(Arg) + 11 tRNA(Asn) + 20 tRNA(Asp) + 6 tRNA(Cys) + 10 tRNA(Gln) + 15 tRNA(Glu) + 28 tRNA(Gly) + 12 tRNA(His) + 15 tRNA(Ile) + 27 tRNA(Leu) + 18 tRNA(Lys) + 12 tRNA(Met) + 13 tRNA(Phe) + 12 tRNA(Pro) + 25 tRNA(Ser) + 21 tRNA(Thr) + 3 tRNA(Trp) + 7 tRNA(Tyr) + 31 tRNA(Val) + YGR144W_peptide  (cytoplasm)

18446. r_YGR147C_peptide_translation
   1158 H2O + 579 ATP + 579 GTP + 16 Ala-tRNA(Ala) + 19 Arg-tRNA(Arg) + 10 Asn-tRNA(Asn) + 13 Asp-tRNA(Asp) + 4 Cys-tRNA(Cys) + 12 Gln-tRNA(Gln) + 15 Glu-tRNA(Glu) + 18 Gly-tRNA(Gly) + 6 His-tRNA(His) + 19 Ile-tRNA(Ile) + 28 Leu-tRNA(Leu) + 32 Lys-tRNA(Lys) + 10 Met-tRNA(Met) + 13 Phe-tRNA(Phe) + 12 Pro-tRNA(Pro) + 21 Ser-tRNA(Ser) + 13 Thr-tRNA(Thr) + 3 Trp-tRNA(Trp) + 7 Tyr-tRNA(Tyr) + 18 Val-tRNA(Val) → 1158 H+ + 1158 phosphate + 579 ADP + 579 GDP + 16 tRNA(Ala) + 19 tRNA(Arg) + 10 tRNA(Asn) + 13 tRNA(Asp) + 4 tRNA(Cys) + 12 tRNA(Gln) + 15 tRNA(Glu) + 18 tRNA(Gly) + 6 tRNA(His) + 19 tRNA(Ile) + 28 tRNA(Leu) + 32 tRNA(Lys) + 10 tRNA(Met) + 13 tRNA(Phe) + 12 tRNA(Pro) + 21 tRNA(Ser) + 13 tRNA(Thr) + 3 tRNA(Trp) + 7 tRNA(Tyr) + 18 tRNA(Val) + YGR147C_peptide  (cytoplasm)

18447. r_YGR154C_peptide_translation
   1430 H2O + 715 ATP + 715 GTP + 14 Ala-tRNA(Ala) + 19 Arg-tRNA(Arg) + 20 Asn-tRNA(Asn) + 19 Asp-tRNA(Asp) + 3 Cys-tRNA(Cys) + 8 Gln-tRNA(Gln) + 25 Glu-tRNA(Glu) + 21 Gly-tRNA(Gly) + 9 His-tRNA(His) + 27 Ile-tRNA(Ile) + 37 Leu-tRNA(Leu) + 31 Lys-tRNA(Lys) + 4 Met-tRNA(Met) + 21 Phe-tRNA(Phe) + 17 Pro-tRNA(Pro) + 20 Ser-tRNA(Ser) + 15 Thr-tRNA(Thr) + 5 Trp-tRNA(Trp) + 18 Tyr-tRNA(Tyr) + 24 Val-tRNA(Val) → 1430 H+ + 1430 phosphate + 715 ADP + 715 GDP + 14 tRNA(Ala) + 19 tRNA(Arg) + 20 tRNA(Asn) + 19 tRNA(Asp) + 3 tRNA(Cys) + 8 tRNA(Gln) + 25 tRNA(Glu) + 21 tRNA(Gly) + 9 tRNA(His) + 27 tRNA(Ile) + 37 tRNA(Leu) + 31 tRNA(Lys) + 4 tRNA(Met) + 21 tRNA(Phe) + 17 tRNA(Pro) + 20 tRNA(Ser) + 15 tRNA(Thr) + 5 tRNA(Trp) + 18 tRNA(Tyr) + 24 tRNA(Val) + YGR154C_peptide  (cytoplasm)

18448. r_YGR155W_peptide_translation
   2034 H2O + 1017 ATP + 1017 GTP + 33 Ala-tRNA(Ala) + 15 Arg-tRNA(Arg) + 31 Asn-tRNA(Asn) + 39 Asp-tRNA(Asp) + Cys-tRNA(Cys) + 12 Gln-tRNA(Gln) + 30 Glu-tRNA(Glu) + 35 Gly-tRNA(Gly) + 7 His-tRNA(His) + 39 Ile-tRNA(Ile) + 51 Leu-tRNA(Leu) + 51 Lys-tRNA(Lys) + 7 Met-tRNA(Met) + 17 Phe-tRNA(Phe) + 20 Pro-tRNA(Pro) + 38 Ser-tRNA(Ser) + 28 Thr-tRNA(Thr) + 4 Trp-tRNA(Trp) + 16 Tyr-tRNA(Tyr) + 34 Val-tRNA(Val) → 2034 H+ + 2034 phosphate + 1017 ADP + 1017 GDP + 33 tRNA(Ala) + 15 tRNA(Arg) + 31 tRNA(Asn) + 39 tRNA(Asp) + tRNA(Cys) + 12 tRNA(Gln) + 30 tRNA(Glu) + 35 tRNA(Gly) + 7 tRNA(His) + 39 tRNA(Ile) + 51 tRNA(Leu) + 51 tRNA(Lys) + 7 tRNA(Met) + 17 tRNA(Phe) + 20 tRNA(Pro) + 38 tRNA(Ser) + 28 tRNA(Thr) + 4 tRNA(Trp) + 16 tRNA(Tyr) + 34 tRNA(Val) + YGR155W_peptide  (cytoplasm)

18449. r_YGR157W_peptide_translation
   3482 H2O + 1741 ATP + 1741 GTP + 27 Ala-tRNA(Ala) + 33 Arg-tRNA(Arg) + 57 Asn-tRNA(Asn) + 38 Asp-tRNA(Asp) + 8 Cys-tRNA(Cys) + 27 Gln-tRNA(Gln) + 42 Glu-tRNA(Glu) + 46 Gly-tRNA(Gly) + 18 His-tRNA(His) + 69 Ile-tRNA(Ile) + 94 Leu-tRNA(Leu) + 53 Lys-tRNA(Lys) + 18 Met-tRNA(Met) + 60 Phe-tRNA(Phe) + 23 Pro-tRNA(Pro) + 67 Ser-tRNA(Ser) + 58 Thr-tRNA(Thr) + 22 Trp-tRNA(Trp) + 50 Tyr-tRNA(Tyr) + 60 Val-tRNA(Val) → 3482 H+ + 3482 phosphate + 1741 ADP + 1741 GDP + 27 tRNA(Ala) + 33 tRNA(Arg) + 57 tRNA(Asn) + 38 tRNA(Asp) + 8 tRNA(Cys) + 27 tRNA(Gln) + 42 tRNA(Glu) + 46 tRNA(Gly) + 18 tRNA(His) + 69 tRNA(Ile) + 94 tRNA(Leu) + 53 tRNA(Lys) + 18 tRNA(Met) + 60 tRNA(Phe) + 23 tRNA(Pro) + 67 tRNA(Ser) + 58 tRNA(Thr) + 22 tRNA(Trp) + 50 tRNA(Tyr) + 60 tRNA(Val) + YGR157W_peptide  (cytoplasm)

18450. r_YGR170W_peptide_translation
   4558 H2O + 2279 ATP + 2279 GTP + 52 Ala-tRNA(Ala) + 63 Arg-tRNA(Arg) + 78 Asn-tRNA(Asn) + 68 Asp-tRNA(Asp) + 15 Cys-tRNA(Cys) + 29 Gln-tRNA(Gln) + 79 Glu-tRNA(Glu) + 47 Gly-tRNA(Gly) + 28 His-tRNA(His) + 82 Ile-tRNA(Ile) + 87 Leu-tRNA(Leu) + 87 Lys-tRNA(Lys) + 22 Met-tRNA(Met) + 60 Phe-tRNA(Phe) + 50 Pro-tRNA(Pro) + 119 Ser-tRNA(Ser) + 68 Thr-tRNA(Thr) + 13 Trp-tRNA(Trp) + 36 Tyr-tRNA(Tyr) + 56 Val-tRNA(Val) → 4558 H+ + 4558 phosphate + 2279 ADP + 2279 GDP + 52 tRNA(Ala) + 63 tRNA(Arg) + 78 tRNA(Asn) + 68 tRNA(Asp) + 15 tRNA(Cys) + 29 tRNA(Gln) + 79 tRNA(Glu) + 47 tRNA(Gly) + 28 tRNA(His) + 82 tRNA(Ile) + 87 tRNA(Leu) + 87 tRNA(Lys) + 22 tRNA(Met) + 60 tRNA(Phe) + 50 tRNA(Pro) + 119 tRNA(Ser) + 68 tRNA(Thr) + 13 tRNA(Trp) + 36 tRNA(Tyr) + 56 tRNA(Val) + YGR170W_peptide  (cytoplasm)

18451. r_YGR171C_peptide_translation
   2306 H2O + 1153 ATP + 1153 GTP + 19 Ala-tRNA(Ala) + 28 Arg-tRNA(Arg) + 34 Asn-tRNA(Asn) + 31 Asp-tRNA(Asp) + 8 Cys-tRNA(Cys) + 26 Gln-tRNA(Gln) + 35 Glu-tRNA(Glu) + 28 Gly-tRNA(Gly) + 15 His-tRNA(His) + 44 Ile-tRNA(Ile) + 54 Leu-tRNA(Leu) + 48 Lys-tRNA(Lys) + 10 Met-tRNA(Met) + 29 Phe-tRNA(Phe) + 28 Pro-tRNA(Pro) + 48 Ser-tRNA(Ser) + 23 Thr-tRNA(Thr) + 11 Trp-tRNA(Trp) + 25 Tyr-tRNA(Tyr) + 32 Val-tRNA(Val) → 2306 H+ + 2306 phosphate + 1153 ADP + 1153 GDP + 19 tRNA(Ala) + 28 tRNA(Arg) + 34 tRNA(Asn) + 31 tRNA(Asp) + 8 tRNA(Cys) + 26 tRNA(Gln) + 35 tRNA(Glu) + 28 tRNA(Gly) + 15 tRNA(His) + 44 tRNA(Ile) + 54 tRNA(Leu) + 48 tRNA(Lys) + 10 tRNA(Met) + 29 tRNA(Phe) + 28 tRNA(Pro) + 48 tRNA(Ser) + 23 tRNA(Thr) + 11 tRNA(Trp) + 25 tRNA(Tyr) + 32 tRNA(Val) + YGR171C_peptide  (cytoplasm)

18452. r_YGR175C_peptide_translation
   1990 H2O + 995 ATP + 995 GTP + 31 Ala-tRNA(Ala) + 24 Arg-tRNA(Arg) + 23 Asn-tRNA(Asn) + 34 Asp-tRNA(Asp) + 7 Cys-tRNA(Cys) + 12 Gln-tRNA(Gln) + 27 Glu-tRNA(Glu) + 40 Gly-tRNA(Gly) + 11 His-tRNA(His) + 37 Ile-tRNA(Ile) + 46 Leu-tRNA(Leu) + 31 Lys-tRNA(Lys) + 16 Met-tRNA(Met) + 26 Phe-tRNA(Phe) + 28 Pro-tRNA(Pro) + 23 Ser-tRNA(Ser) + 18 Thr-tRNA(Thr) + 2 Trp-tRNA(Trp) + 15 Tyr-tRNA(Tyr) + 46 Val-tRNA(Val) → 1990 H+ + 1990 phosphate + 995 ADP + 995 GDP + 31 tRNA(Ala) + 24 tRNA(Arg) + 23 tRNA(Asn) + 34 tRNA(Asp) + 7 tRNA(Cys) + 12 tRNA(Gln) + 27 tRNA(Glu) + 40 tRNA(Gly) + 11 tRNA(His) + 37 tRNA(Ile) + 46 tRNA(Leu) + 31 tRNA(Lys) + 16 tRNA(Met) + 26 tRNA(Phe) + 28 tRNA(Pro) + 23 tRNA(Ser) + 18 tRNA(Thr) + 2 tRNA(Trp) + 15 tRNA(Tyr) + 46 tRNA(Val) + YGR175C_peptide  (cytoplasm)

18453. r_YGR177C_peptide_translation
   2146 H2O + 1073 ATP + 1073 GTP + 22 Ala-tRNA(Ala) + 23 Arg-tRNA(Arg) + 30 Asn-tRNA(Asn) + 36 Asp-tRNA(Asp) + 8 Cys-tRNA(Cys) + 19 Gln-tRNA(Gln) + 35 Glu-tRNA(Glu) + 29 Gly-tRNA(Gly) + 16 His-tRNA(His) + 35 Ile-tRNA(Ile) + 54 Leu-tRNA(Leu) + 33 Lys-tRNA(Lys) + 10 Met-tRNA(Met) + 34 Phe-tRNA(Phe) + 21 Pro-tRNA(Pro) + 41 Ser-tRNA(Ser) + 26 Thr-tRNA(Thr) + 4 Trp-tRNA(Trp) + 33 Tyr-tRNA(Tyr) + 27 Val-tRNA(Val) → 2146 H+ + 2146 phosphate + 1073 ADP + 1073 GDP + 22 tRNA(Ala) + 23 tRNA(Arg) + 30 tRNA(Asn) + 36 tRNA(Asp) + 8 tRNA(Cys) + 19 tRNA(Gln) + 35 tRNA(Glu) + 29 tRNA(Gly) + 16 tRNA(His) + 35 tRNA(Ile) + 54 tRNA(Leu) + 33 tRNA(Lys) + 10 tRNA(Met) + 34 tRNA(Phe) + 21 tRNA(Pro) + 41 tRNA(Ser) + 26 tRNA(Thr) + 4 tRNA(Trp) + 33 tRNA(Tyr) + 27 tRNA(Val) + YGR177C_peptide  (cytoplasm)

18454. r_YGR180C_peptide_translation
   1386 H2O + 693 ATP + 693 GTP + 30 Ala-tRNA(Ala) + 9 Arg-tRNA(Arg) + 20 Asn-tRNA(Asn) + 22 Asp-tRNA(Asp) + 2 Cys-tRNA(Cys) + 10 Gln-tRNA(Gln) + 33 Glu-tRNA(Glu) + 12 Gly-tRNA(Gly) + 6 His-tRNA(His) + 24 Ile-tRNA(Ile) + 24 Leu-tRNA(Leu) + 33 Lys-tRNA(Lys) + 15 Met-tRNA(Met) + 27 Phe-tRNA(Phe) + 11 Pro-tRNA(Pro) + 21 Ser-tRNA(Ser) + 14 Thr-tRNA(Thr) + 4 Trp-tRNA(Trp) + 16 Tyr-tRNA(Tyr) + 13 Val-tRNA(Val) → 1386 H+ + 1386 phosphate + 693 ADP + 693 GDP + 30 tRNA(Ala) + 9 tRNA(Arg) + 20 tRNA(Asn) + 22 tRNA(Asp) + 2 tRNA(Cys) + 10 tRNA(Gln) + 33 tRNA(Glu) + 12 tRNA(Gly) + 6 tRNA(His) + 24 tRNA(Ile) + 24 tRNA(Leu) + 33 tRNA(Lys) + 15 tRNA(Met) + 27 tRNA(Phe) + 11 tRNA(Pro) + 21 tRNA(Ser) + 14 tRNA(Thr) + 4 tRNA(Trp) + 16 tRNA(Tyr) + 13 tRNA(Val) + YGR180C_peptide  (cytoplasm)

18455. r_YGR183C_peptide_translation
   270 H2O + 135 ATP + 135 GTP + 7 Ala-tRNA(Ala) + 2 Arg-tRNA(Arg) + 3 Asn-tRNA(Asn) + 7 Asp-tRNA(Asp) + Gln-tRNA(Gln) + 2 Glu-tRNA(Glu) + 5 Gly-tRNA(Gly) + His-tRNA(His) + 3 Ile-tRNA(Ile) + 2 Leu-tRNA(Leu) + 6 Lys-tRNA(Lys) + 2 Met-tRNA(Met) + 8 Phe-tRNA(Phe) + 4 Ser-tRNA(Ser) + 5 Thr-tRNA(Thr) + 2 Trp-tRNA(Trp) + 2 Tyr-tRNA(Tyr) + 5 Val-tRNA(Val) → 270 H+ + 270 phosphate + 135 ADP + 135 GDP + 7 tRNA(Ala) + 2 tRNA(Arg) + 3 tRNA(Asn) + 7 tRNA(Asp) + tRNA(Gln) + 2 tRNA(Glu) + 5 tRNA(Gly) + tRNA(His) + 3 tRNA(Ile) + 2 tRNA(Leu) + 6 tRNA(Lys) + 2 tRNA(Met) + 8 tRNA(Phe) + 4 tRNA(Ser) + 5 tRNA(Thr) + 2 tRNA(Trp) + 2 tRNA(Tyr) + 5 tRNA(Val) + YGR183C_peptide  (cytoplasm)

18456. r_YGR185C_peptide_translation
   1582 H2O + 791 ATP + 791 GTP + 31 Ala-tRNA(Ala) + 10 Arg-tRNA(Arg) + 21 Asn-tRNA(Asn) + 18 Asp-tRNA(Asp) + 4 Cys-tRNA(Cys) + 17 Gln-tRNA(Gln) + 30 Glu-tRNA(Glu) + 23 Gly-tRNA(Gly) + 5 His-tRNA(His) + 21 Ile-tRNA(Ile) + 41 Leu-tRNA(Leu) + 42 Lys-tRNA(Lys) + 10 Met-tRNA(Met) + 20 Phe-tRNA(Phe) + 26 Pro-tRNA(Pro) + 19 Ser-tRNA(Ser) + 17 Thr-tRNA(Thr) + Trp-tRNA(Trp) + 13 Tyr-tRNA(Tyr) + 26 Val-tRNA(Val) → 1582 H+ + 1582 phosphate + 791 ADP + 791 GDP + 31 tRNA(Ala) + 10 tRNA(Arg) + 21 tRNA(Asn) + 18 tRNA(Asp) + 4 tRNA(Cys) + 17 tRNA(Gln) + 30 tRNA(Glu) + 23 tRNA(Gly) + 5 tRNA(His) + 21 tRNA(Ile) + 41 tRNA(Leu) + 42 tRNA(Lys) + 10 tRNA(Met) + 20 tRNA(Phe) + 26 tRNA(Pro) + 19 tRNA(Ser) + 17 tRNA(Thr) + tRNA(Trp) + 13 tRNA(Tyr) + 26 tRNA(Val) + YGR185C_peptide  (cytoplasm)

18457. r_YGR191W_peptide_translation
   2418 H2O + 1209 ATP + 1209 GTP + 51 Ala-tRNA(Ala) + 24 Arg-tRNA(Arg) + 27 Asn-tRNA(Asn) + 23 Asp-tRNA(Asp) + 9 Cys-tRNA(Cys) + 9 Gln-tRNA(Gln) + 27 Glu-tRNA(Glu) + 45 Gly-tRNA(Gly) + 8 His-tRNA(His) + 43 Ile-tRNA(Ile) + 66 Leu-tRNA(Leu) + 26 Lys-tRNA(Lys) + 15 Met-tRNA(Met) + 38 Phe-tRNA(Phe) + 23 Pro-tRNA(Pro) + 58 Ser-tRNA(Ser) + 40 Thr-tRNA(Thr) + 13 Trp-tRNA(Trp) + 15 Tyr-tRNA(Tyr) + 44 Val-tRNA(Val) → 2418 H+ + 2418 phosphate + 1209 ADP + 1209 GDP + 51 tRNA(Ala) + 24 tRNA(Arg) + 27 tRNA(Asn) + 23 tRNA(Asp) + 9 tRNA(Cys) + 9 tRNA(Gln) + 27 tRNA(Glu) + 45 tRNA(Gly) + 8 tRNA(His) + 43 tRNA(Ile) + 66 tRNA(Leu) + 26 tRNA(Lys) + 15 tRNA(Met) + 38 tRNA(Phe) + 23 tRNA(Pro) + 58 tRNA(Ser) + 40 tRNA(Thr) + 13 tRNA(Trp) + 15 tRNA(Tyr) + 44 tRNA(Val) + YGR191W_peptide  (cytoplasm)

18458. r_YGR192C_peptide_translation
   1334 H2O + 667 ATP + 667 GTP + 32 Ala-tRNA(Ala) + 11 Arg-tRNA(Arg) + 13 Asn-tRNA(Asn) + 24 Asp-tRNA(Asp) + 2 Cys-tRNA(Cys) + 5 Gln-tRNA(Gln) + 15 Glu-tRNA(Glu) + 26 Gly-tRNA(Gly) + 8 His-tRNA(His) + 19 Ile-tRNA(Ile) + 21 Leu-tRNA(Leu) + 26 Lys-tRNA(Lys) + 8 Met-tRNA(Met) + 10 Phe-tRNA(Phe) + 12 Pro-tRNA(Pro) + 26 Ser-tRNA(Ser) + 24 Thr-tRNA(Thr) + 3 Trp-tRNA(Trp) + 11 Tyr-tRNA(Tyr) + 37 Val-tRNA(Val) → 1334 H+ + 1334 phosphate + 667 ADP + 667 GDP + 32 tRNA(Ala) + 11 tRNA(Arg) + 13 tRNA(Asn) + 24 tRNA(Asp) + 2 tRNA(Cys) + 5 tRNA(Gln) + 15 tRNA(Glu) + 26 tRNA(Gly) + 8 tRNA(His) + 19 tRNA(Ile) + 21 tRNA(Leu) + 26 tRNA(Lys) + 8 tRNA(Met) + 10 tRNA(Phe) + 12 tRNA(Pro) + 26 tRNA(Ser) + 24 tRNA(Thr) + 3 tRNA(Trp) + 11 tRNA(Tyr) + 37 tRNA(Val) + YGR192C_peptide  (cytoplasm)

18459. r_YGR193C_peptide_translation
   1646 H2O + 823 ATP + 823 GTP + 36 Ala-tRNA(Ala) + 8 Arg-tRNA(Arg) + 20 Asn-tRNA(Asn) + 29 Asp-tRNA(Asp) + 2 Cys-tRNA(Cys) + 16 Gln-tRNA(Gln) + 30 Glu-tRNA(Glu) + 15 Gly-tRNA(Gly) + 4 His-tRNA(His) + 24 Ile-tRNA(Ile) + 40 Leu-tRNA(Leu) + 45 Lys-tRNA(Lys) + 9 Met-tRNA(Met) + 16 Phe-tRNA(Phe) + 23 Pro-tRNA(Pro) + 35 Ser-tRNA(Ser) + 23 Thr-tRNA(Thr) + Trp-tRNA(Trp) + 11 Tyr-tRNA(Tyr) + 24 Val-tRNA(Val) → 1646 H+ + 1646 phosphate + 823 ADP + 823 GDP + 36 tRNA(Ala) + 8 tRNA(Arg) + 20 tRNA(Asn) + 29 tRNA(Asp) + 2 tRNA(Cys) + 16 tRNA(Gln) + 30 tRNA(Glu) + 15 tRNA(Gly) + 4 tRNA(His) + 24 tRNA(Ile) + 40 tRNA(Leu) + 45 tRNA(Lys) + 9 tRNA(Met) + 16 tRNA(Phe) + 23 tRNA(Pro) + 35 tRNA(Ser) + 23 tRNA(Thr) + tRNA(Trp) + 11 tRNA(Tyr) + 24 tRNA(Val) + YGR193C_peptide  (cytoplasm)

18460. r_YGR194C_peptide_translation
   2406 H2O + 1203 ATP + 1203 GTP + 33 Ala-tRNA(Ala) + 26 Arg-tRNA(Arg) + 36 Asn-tRNA(Asn) + 34 Asp-tRNA(Asp) + 15 Cys-tRNA(Cys) + 22 Gln-tRNA(Gln) + 43 Glu-tRNA(Glu) + 26 Gly-tRNA(Gly) + 16 His-tRNA(His) + 33 Ile-tRNA(Ile) + 61 Leu-tRNA(Leu) + 46 Lys-tRNA(Lys) + 15 Met-tRNA(Met) + 24 Phe-tRNA(Phe) + 25 Pro-tRNA(Pro) + 50 Ser-tRNA(Ser) + 31 Thr-tRNA(Thr) + 7 Trp-tRNA(Trp) + 22 Tyr-tRNA(Tyr) + 36 Val-tRNA(Val) → 2406 H+ + 2406 phosphate + 1203 ADP + 1203 GDP + 33 tRNA(Ala) + 26 tRNA(Arg) + 36 tRNA(Asn) + 34 tRNA(Asp) + 15 tRNA(Cys) + 22 tRNA(Gln) + 43 tRNA(Glu) + 26 tRNA(Gly) + 16 tRNA(His) + 33 tRNA(Ile) + 61 tRNA(Leu) + 46 tRNA(Lys) + 15 tRNA(Met) + 24 tRNA(Phe) + 25 tRNA(Pro) + 50 tRNA(Ser) + 31 tRNA(Thr) + 7 tRNA(Trp) + 22 tRNA(Tyr) + 36 tRNA(Val) + YGR194C_peptide  (cytoplasm)

18461. r_YGR202C_peptide_translation
   1702 H2O + 851 ATP + 851 GTP + 16 Ala-tRNA(Ala) + 28 Arg-tRNA(Arg) + 38 Asn-tRNA(Asn) + 35 Asp-tRNA(Asp) + 4 Cys-tRNA(Cys) + 17 Gln-tRNA(Gln) + 34 Glu-tRNA(Glu) + 13 Gly-tRNA(Gly) + 7 His-tRNA(His) + 17 Ile-tRNA(Ile) + 37 Leu-tRNA(Leu) + 47 Lys-tRNA(Lys) + 5 Met-tRNA(Met) + 19 Phe-tRNA(Phe) + 19 Pro-tRNA(Pro) + 27 Ser-tRNA(Ser) + 34 Thr-tRNA(Thr) + 3 Trp-tRNA(Trp) + 11 Tyr-tRNA(Tyr) + 14 Val-tRNA(Val) → 1702 H+ + 1702 phosphate + 851 ADP + 851 GDP + 16 tRNA(Ala) + 28 tRNA(Arg) + 38 tRNA(Asn) + 35 tRNA(Asp) + 4 tRNA(Cys) + 17 tRNA(Gln) + 34 tRNA(Glu) + 13 tRNA(Gly) + 7 tRNA(His) + 17 tRNA(Ile) + 37 tRNA(Leu) + 47 tRNA(Lys) + 5 tRNA(Met) + 19 tRNA(Phe) + 19 tRNA(Pro) + 27 tRNA(Ser) + 34 tRNA(Thr) + 3 tRNA(Trp) + 11 tRNA(Tyr) + 14 tRNA(Val) + YGR202C_peptide  (cytoplasm)

18462. r_YGR204W_peptide_translation
   3790 H2O + 1895 ATP + 1895 GTP + 91 Ala-tRNA(Ala) + 41 Arg-tRNA(Arg) + 43 Asn-tRNA(Asn) + 52 Asp-tRNA(Asp) + 7 Cys-tRNA(Cys) + 35 Gln-tRNA(Gln) + 55 Glu-tRNA(Glu) + 79 Gly-tRNA(Gly) + 22 His-tRNA(His) + 72 Ile-tRNA(Ile) + 77 Leu-tRNA(Leu) + 59 Lys-tRNA(Lys) + 20 Met-tRNA(Met) + 32 Phe-tRNA(Phe) + 54 Pro-tRNA(Pro) + 45 Ser-tRNA(Ser) + 64 Thr-tRNA(Thr) + 2 Trp-tRNA(Trp) + 21 Tyr-tRNA(Tyr) + 76 Val-tRNA(Val) → 3790 H+ + 3790 phosphate + 1895 ADP + 1895 GDP + 91 tRNA(Ala) + 41 tRNA(Arg) + 43 tRNA(Asn) + 52 tRNA(Asp) + 7 tRNA(Cys) + 35 tRNA(Gln) + 55 tRNA(Glu) + 79 tRNA(Gly) + 22 tRNA(His) + 72 tRNA(Ile) + 77 tRNA(Leu) + 59 tRNA(Lys) + 20 tRNA(Met) + 32 tRNA(Phe) + 54 tRNA(Pro) + 45 tRNA(Ser) + 64 tRNA(Thr) + 2 tRNA(Trp) + 21 tRNA(Tyr) + 76 tRNA(Val) + YGR204W_peptide  (cytoplasm)

18463. r_YGR208W_peptide_translation
   1242 H2O + 621 ATP + 621 GTP + 22 Ala-tRNA(Ala) + 6 Arg-tRNA(Arg) + 16 Asn-tRNA(Asn) + 24 Asp-tRNA(Asp) + 8 Cys-tRNA(Cys) + 14 Gln-tRNA(Gln) + 22 Glu-tRNA(Glu) + 20 Gly-tRNA(Gly) + 4 His-tRNA(His) + 23 Ile-tRNA(Ile) + 31 Leu-tRNA(Leu) + 30 Lys-tRNA(Lys) + 7 Met-tRNA(Met) + 11 Phe-tRNA(Phe) + 7 Pro-tRNA(Pro) + 14 Ser-tRNA(Ser) + 18 Thr-tRNA(Thr) + Trp-tRNA(Trp) + 8 Tyr-tRNA(Tyr) + 24 Val-tRNA(Val) → 1242 H+ + 1242 phosphate + 621 ADP + 621 GDP + 22 tRNA(Ala) + 6 tRNA(Arg) + 16 tRNA(Asn) + 24 tRNA(Asp) + 8 tRNA(Cys) + 14 tRNA(Gln) + 22 tRNA(Glu) + 20 tRNA(Gly) + 4 tRNA(His) + 23 tRNA(Ile) + 31 tRNA(Leu) + 30 tRNA(Lys) + 7 tRNA(Met) + 11 tRNA(Phe) + 7 tRNA(Pro) + 14 tRNA(Ser) + 18 tRNA(Thr) + tRNA(Trp) + 8 tRNA(Tyr) + 24 tRNA(Val) + YGR208W_peptide  (cytoplasm)

18464. r_YGR209C_peptide_translation
   422 H2O + 211 ATP + 211 GTP + 15 Ala-tRNA(Ala) + Arg-tRNA(Arg) + 2 Asn-tRNA(Asn) + 7 Asp-tRNA(Asp) + 2 Cys-tRNA(Cys) + 4 Gln-tRNA(Gln) + 6 Glu-tRNA(Glu) + 5 Gly-tRNA(Gly) + 5 Ile-tRNA(Ile) + 5 Leu-tRNA(Leu) + 9 Lys-tRNA(Lys) + 5 Met-tRNA(Met) + 5 Phe-tRNA(Phe) + 4 Pro-tRNA(Pro) + 9 Ser-tRNA(Ser) + 4 Thr-tRNA(Thr) + Trp-tRNA(Trp) + 4 Tyr-tRNA(Tyr) + 12 Val-tRNA(Val) → 422 H+ + 422 phosphate + 211 ADP + 211 GDP + 15 tRNA(Ala) + tRNA(Arg) + 2 tRNA(Asn) + 7 tRNA(Asp) + 2 tRNA(Cys) + 4 tRNA(Gln) + 6 tRNA(Glu) + 5 tRNA(Gly) + 5 tRNA(Ile) + 5 tRNA(Leu) + 9 tRNA(Lys) + 5 tRNA(Met) + 5 tRNA(Phe) + 4 tRNA(Pro) + 9 tRNA(Ser) + 4 tRNA(Thr) + tRNA(Trp) + 4 tRNA(Tyr) + 12 tRNA(Val) + YGR209C_peptide  (cytoplasm)

18465. r_YGR216C_peptide_translation
   2442 H2O + 1221 ATP + 1221 GTP + 29 Ala-tRNA(Ala) + 23 Arg-tRNA(Arg) + 40 Asn-tRNA(Asn) + 16 Asp-tRNA(Asp) + 10 Cys-tRNA(Cys) + 21 Gln-tRNA(Gln) + 26 Glu-tRNA(Glu) + 18 Gly-tRNA(Gly) + 11 His-tRNA(His) + 51 Ile-tRNA(Ile) + 81 Leu-tRNA(Leu) + 36 Lys-tRNA(Lys) + 16 Met-tRNA(Met) + 44 Phe-tRNA(Phe) + 27 Pro-tRNA(Pro) + 54 Ser-tRNA(Ser) + 30 Thr-tRNA(Thr) + 5 Trp-tRNA(Trp) + 35 Tyr-tRNA(Tyr) + 37 Val-tRNA(Val) → 2442 H+ + 2442 phosphate + 1221 ADP + 1221 GDP + 29 tRNA(Ala) + 23 tRNA(Arg) + 40 tRNA(Asn) + 16 tRNA(Asp) + 10 tRNA(Cys) + 21 tRNA(Gln) + 26 tRNA(Glu) + 18 tRNA(Gly) + 11 tRNA(His) + 51 tRNA(Ile) + 81 tRNA(Leu) + 36 tRNA(Lys) + 16 tRNA(Met) + 44 tRNA(Phe) + 27 tRNA(Pro) + 54 tRNA(Ser) + 30 tRNA(Thr) + 5 tRNA(Trp) + 35 tRNA(Tyr) + 37 tRNA(Val) + YGR216C_peptide  (cytoplasm)

18466. r_YGR227W_peptide_translation
   2106 H2O + 1053 ATP + 1053 GTP + 17 Ala-tRNA(Ala) + 20 Arg-tRNA(Arg) + 22 Asn-tRNA(Asn) + 10 Asp-tRNA(Asp) + 8 Cys-tRNA(Cys) + 13 Gln-tRNA(Gln) + 17 Glu-tRNA(Glu) + 18 Gly-tRNA(Gly) + 11 His-tRNA(His) + 61 Ile-tRNA(Ile) + 64 Leu-tRNA(Leu) + 25 Lys-tRNA(Lys) + 14 Met-tRNA(Met) + 51 Phe-tRNA(Phe) + 34 Pro-tRNA(Pro) + 26 Ser-tRNA(Ser) + 43 Thr-tRNA(Thr) + 14 Trp-tRNA(Trp) + 27 Tyr-tRNA(Tyr) + 31 Val-tRNA(Val) → 2106 H+ + 2106 phosphate + 1053 ADP + 1053 GDP + 17 tRNA(Ala) + 20 tRNA(Arg) + 22 tRNA(Asn) + 10 tRNA(Asp) + 8 tRNA(Cys) + 13 tRNA(Gln) + 17 tRNA(Glu) + 18 tRNA(Gly) + 11 tRNA(His) + 61 tRNA(Ile) + 64 tRNA(Leu) + 25 tRNA(Lys) + 14 tRNA(Met) + 51 tRNA(Phe) + 34 tRNA(Pro) + 26 tRNA(Ser) + 43 tRNA(Thr) + 14 tRNA(Trp) + 27 tRNA(Tyr) + 31 tRNA(Val) + YGR227W_peptide  (cytoplasm)

18467. r_YGR234W_peptide_translation
   1602 H2O + 801 ATP + 801 GTP + 39 Ala-tRNA(Ala) + 10 Arg-tRNA(Arg) + 17 Asn-tRNA(Asn) + 18 Asp-tRNA(Asp) + 4 Cys-tRNA(Cys) + 16 Gln-tRNA(Gln) + 33 Glu-tRNA(Glu) + 19 Gly-tRNA(Gly) + 15 His-tRNA(His) + 30 Ile-tRNA(Ile) + 36 Leu-tRNA(Leu) + 31 Lys-tRNA(Lys) + 11 Met-tRNA(Met) + 13 Phe-tRNA(Phe) + 21 Pro-tRNA(Pro) + 17 Ser-tRNA(Ser) + 24 Thr-tRNA(Thr) + 4 Trp-tRNA(Trp) + 14 Tyr-tRNA(Tyr) + 28 Val-tRNA(Val) → 1602 H+ + 1602 phosphate + 801 ADP + 801 GDP + 39 tRNA(Ala) + 10 tRNA(Arg) + 17 tRNA(Asn) + 18 tRNA(Asp) + 4 tRNA(Cys) + 16 tRNA(Gln) + 33 tRNA(Glu) + 19 tRNA(Gly) + 15 tRNA(His) + 30 tRNA(Ile) + 36 tRNA(Leu) + 31 tRNA(Lys) + 11 tRNA(Met) + 13 tRNA(Phe) + 21 tRNA(Pro) + 17 tRNA(Ser) + 24 tRNA(Thr) + 4 tRNA(Trp) + 14 tRNA(Tyr) + 28 tRNA(Val) + YGR234W_peptide  (cytoplasm)

18468. r_YGR240C_peptide_translation
   3954 H2O + 1977 ATP + 1977 GTP + 86 Ala-tRNA(Ala) + 49 Arg-tRNA(Arg) + 45 Asn-tRNA(Asn) + 59 Asp-tRNA(Asp) + 12 Cys-tRNA(Cys) + 28 Gln-tRNA(Gln) + 67 Glu-tRNA(Glu) + 82 Gly-tRNA(Gly) + 23 His-tRNA(His) + 62 Ile-tRNA(Ile) + 86 Leu-tRNA(Leu) + 63 Lys-tRNA(Lys) + 15 Met-tRNA(Met) + 40 Phe-tRNA(Phe) + 28 Pro-tRNA(Pro) + 76 Ser-tRNA(Ser) + 63 Thr-tRNA(Thr) + 12 Trp-tRNA(Trp) + 21 Tyr-tRNA(Tyr) + 71 Val-tRNA(Val) → 3954 H+ + 3954 phosphate + 1977 ADP + 1977 GDP + 86 tRNA(Ala) + 49 tRNA(Arg) + 45 tRNA(Asn) + 59 tRNA(Asp) + 12 tRNA(Cys) + 28 tRNA(Gln) + 67 tRNA(Glu) + 82 tRNA(Gly) + 23 tRNA(His) + 62 tRNA(Ile) + 86 tRNA(Leu) + 63 tRNA(Lys) + 15 tRNA(Met) + 40 tRNA(Phe) + 28 tRNA(Pro) + 76 tRNA(Ser) + 63 tRNA(Thr) + 12 tRNA(Trp) + 21 tRNA(Tyr) + 71 tRNA(Val) + YGR240C_peptide  (cytoplasm)

18469. r_YGR243W_peptide_translation
   590 H2O + 295 ATP + 295 GTP + 16 Ala-tRNA(Ala) + 7 Arg-tRNA(Arg) + 10 Asn-tRNA(Asn) + 2 Asp-tRNA(Asp) + Cys-tRNA(Cys) + 3 Gln-tRNA(Gln) + 3 Glu-tRNA(Glu) + 10 Gly-tRNA(Gly) + 4 His-tRNA(His) + 10 Ile-tRNA(Ile) + 11 Leu-tRNA(Leu) + 10 Lys-tRNA(Lys) + 3 Met-tRNA(Met) + 11 Phe-tRNA(Phe) + 7 Pro-tRNA(Pro) + 10 Ser-tRNA(Ser) + 12 Thr-tRNA(Thr) + 5 Trp-tRNA(Trp) + 3 Tyr-tRNA(Tyr) + 9 Val-tRNA(Val) → 590 H+ + 590 phosphate + 295 ADP + 295 GDP + 16 tRNA(Ala) + 7 tRNA(Arg) + 10 tRNA(Asn) + 2 tRNA(Asp) + tRNA(Cys) + 3 tRNA(Gln) + 3 tRNA(Glu) + 10 tRNA(Gly) + 4 tRNA(His) + 10 tRNA(Ile) + 11 tRNA(Leu) + 10 tRNA(Lys) + 3 tRNA(Met) + 11 tRNA(Phe) + 7 tRNA(Pro) + 10 tRNA(Ser) + 12 tRNA(Thr) + 5 tRNA(Trp) + 3 tRNA(Tyr) + 9 tRNA(Val) + YGR243W_peptide  (cytoplasm)

18470. r_YGR244C_peptide_translation
   1714 H2O + 857 ATP + 857 GTP + 41 Ala-tRNA(Ala) + 18 Arg-tRNA(Arg) + 19 Asn-tRNA(Asn) + 25 Asp-tRNA(Asp) + 5 Cys-tRNA(Cys) + 18 Gln-tRNA(Gln) + 31 Glu-tRNA(Glu) + 33 Gly-tRNA(Gly) + 8 His-tRNA(His) + 30 Ile-tRNA(Ile) + 34 Leu-tRNA(Leu) + 38 Lys-tRNA(Lys) + 12 Met-tRNA(Met) + 16 Phe-tRNA(Phe) + 16 Pro-tRNA(Pro) + 26 Ser-tRNA(Ser) + 19 Thr-tRNA(Thr) + Trp-tRNA(Trp) + 11 Tyr-tRNA(Tyr) + 27 Val-tRNA(Val) → 1714 H+ + 1714 phosphate + 857 ADP + 857 GDP + 41 tRNA(Ala) + 18 tRNA(Arg) + 19 tRNA(Asn) + 25 tRNA(Asp) + 5 tRNA(Cys) + 18 tRNA(Gln) + 31 tRNA(Glu) + 33 tRNA(Gly) + 8 tRNA(His) + 30 tRNA(Ile) + 34 tRNA(Leu) + 38 tRNA(Lys) + 12 tRNA(Met) + 16 tRNA(Phe) + 16 tRNA(Pro) + 26 tRNA(Ser) + 19 tRNA(Thr) + tRNA(Trp) + 11 tRNA(Tyr) + 27 tRNA(Val) + YGR244C_peptide  (cytoplasm)

18471. r_YGR247W_peptide_translation
   962 H2O + 481 ATP + 481 GTP + 15 Ala-tRNA(Ala) + 11 Arg-tRNA(Arg) + 9 Asn-tRNA(Asn) + 11 Asp-tRNA(Asp) + 6 Cys-tRNA(Cys) + 14 Gln-tRNA(Gln) + 13 Glu-tRNA(Glu) + 12 Gly-tRNA(Gly) + 8 His-tRNA(His) + 11 Ile-tRNA(Ile) + 16 Leu-tRNA(Leu) + 13 Lys-tRNA(Lys) + 6 Met-tRNA(Met) + 9 Phe-tRNA(Phe) + 12 Pro-tRNA(Pro) + 23 Ser-tRNA(Ser) + 9 Thr-tRNA(Thr) + 5 Trp-tRNA(Trp) + 6 Tyr-tRNA(Tyr) + 31 Val-tRNA(Val) → 962 H+ + 962 phosphate + 481 ADP + 481 GDP + 15 tRNA(Ala) + 11 tRNA(Arg) + 9 tRNA(Asn) + 11 tRNA(Asp) + 6 tRNA(Cys) + 14 tRNA(Gln) + 13 tRNA(Glu) + 12 tRNA(Gly) + 8 tRNA(His) + 11 tRNA(Ile) + 16 tRNA(Leu) + 13 tRNA(Lys) + 6 tRNA(Met) + 9 tRNA(Phe) + 12 tRNA(Pro) + 23 tRNA(Ser) + 9 tRNA(Thr) + 5 tRNA(Trp) + 6 tRNA(Tyr) + 31 tRNA(Val) + YGR247W_peptide  (cytoplasm)

18472. r_YGR248W_peptide_translation
   1026 H2O + 513 ATP + 513 GTP + 18 Ala-tRNA(Ala) + 7 Arg-tRNA(Arg) + 15 Asn-tRNA(Asn) + 13 Asp-tRNA(Asp) + 6 Cys-tRNA(Cys) + 8 Gln-tRNA(Gln) + 20 Glu-tRNA(Glu) + 17 Gly-tRNA(Gly) + 5 His-tRNA(His) + 15 Ile-tRNA(Ile) + 26 Leu-tRNA(Leu) + 18 Lys-tRNA(Lys) + 7 Met-tRNA(Met) + 15 Phe-tRNA(Phe) + 12 Pro-tRNA(Pro) + 15 Ser-tRNA(Ser) + 10 Thr-tRNA(Thr) + 4 Trp-tRNA(Trp) + 5 Tyr-tRNA(Tyr) + 20 Val-tRNA(Val) → 1026 H+ + 1026 phosphate + 513 ADP + 513 GDP + 18 tRNA(Ala) + 7 tRNA(Arg) + 15 tRNA(Asn) + 13 tRNA(Asp) + 6 tRNA(Cys) + 8 tRNA(Gln) + 20 tRNA(Glu) + 17 tRNA(Gly) + 5 tRNA(His) + 15 tRNA(Ile) + 26 tRNA(Leu) + 18 tRNA(Lys) + 7 tRNA(Met) + 15 tRNA(Phe) + 12 tRNA(Pro) + 15 tRNA(Ser) + 10 tRNA(Thr) + 4 tRNA(Trp) + 5 tRNA(Tyr) + 20 tRNA(Val) + YGR248W_peptide  (cytoplasm)

18473. r_YGR254W_peptide_translation
   1754 H2O + 877 ATP + 877 GTP + 55 Ala-tRNA(Ala) + 14 Arg-tRNA(Arg) + 19 Asn-tRNA(Asn) + 31 Asp-tRNA(Asp) + Cys-tRNA(Cys) + 9 Gln-tRNA(Gln) + 25 Glu-tRNA(Glu) + 37 Gly-tRNA(Gly) + 11 His-tRNA(His) + 23 Ile-tRNA(Ile) + 40 Leu-tRNA(Leu) + 37 Lys-tRNA(Lys) + 7 Met-tRNA(Met) + 16 Phe-tRNA(Phe) + 15 Pro-tRNA(Pro) + 31 Ser-tRNA(Ser) + 20 Thr-tRNA(Thr) + 5 Trp-tRNA(Trp) + 9 Tyr-tRNA(Tyr) + 33 Val-tRNA(Val) → 1754 H+ + 1754 phosphate + 877 ADP + 877 GDP + 55 tRNA(Ala) + 14 tRNA(Arg) + 19 tRNA(Asn) + 31 tRNA(Asp) + tRNA(Cys) + 9 tRNA(Gln) + 25 tRNA(Glu) + 37 tRNA(Gly) + 11 tRNA(His) + 23 tRNA(Ile) + 40 tRNA(Leu) + 37 tRNA(Lys) + 7 tRNA(Met) + 16 tRNA(Phe) + 15 tRNA(Pro) + 31 tRNA(Ser) + 20 tRNA(Thr) + 5 tRNA(Trp) + 9 tRNA(Tyr) + 33 tRNA(Val) + YGR254W_peptide  (cytoplasm)

18474. r_YGR255C_peptide_translation
   1922 H2O + 961 ATP + 961 GTP + 32 Ala-tRNA(Ala) + 26 Arg-tRNA(Arg) + 25 Asn-tRNA(Asn) + 36 Asp-tRNA(Asp) + 3 Cys-tRNA(Cys) + 8 Gln-tRNA(Gln) + 19 Glu-tRNA(Glu) + 28 Gly-tRNA(Gly) + 9 His-tRNA(His) + 29 Ile-tRNA(Ile) + 57 Leu-tRNA(Leu) + 27 Lys-tRNA(Lys) + 16 Met-tRNA(Met) + 17 Phe-tRNA(Phe) + 28 Pro-tRNA(Pro) + 36 Ser-tRNA(Ser) + 32 Thr-tRNA(Thr) + 5 Trp-tRNA(Trp) + 19 Tyr-tRNA(Tyr) + 28 Val-tRNA(Val) → 1922 H+ + 1922 phosphate + 961 ADP + 961 GDP + 32 tRNA(Ala) + 26 tRNA(Arg) + 25 tRNA(Asn) + 36 tRNA(Asp) + 3 tRNA(Cys) + 8 tRNA(Gln) + 19 tRNA(Glu) + 28 tRNA(Gly) + 9 tRNA(His) + 29 tRNA(Ile) + 57 tRNA(Leu) + 27 tRNA(Lys) + 16 tRNA(Met) + 17 tRNA(Phe) + 28 tRNA(Pro) + 36 tRNA(Ser) + 32 tRNA(Thr) + 5 tRNA(Trp) + 19 tRNA(Tyr) + 28 tRNA(Val) + YGR255C_peptide  (cytoplasm)

18475. r_YGR256W_peptide_translation
   1974 H2O + 987 ATP + 987 GTP + 51 Ala-tRNA(Ala) + 24 Arg-tRNA(Arg) + 18 Asn-tRNA(Asn) + 32 Asp-tRNA(Asp) + 6 Cys-tRNA(Cys) + 13 Gln-tRNA(Gln) + 25 Glu-tRNA(Glu) + 46 Gly-tRNA(Gly) + 11 His-tRNA(His) + 40 Ile-tRNA(Ile) + 43 Leu-tRNA(Leu) + 32 Lys-tRNA(Lys) + 12 Met-tRNA(Met) + 21 Phe-tRNA(Phe) + 20 Pro-tRNA(Pro) + 28 Ser-tRNA(Ser) + 23 Thr-tRNA(Thr) + 8 Trp-tRNA(Trp) + 15 Tyr-tRNA(Tyr) + 25 Val-tRNA(Val) → 1974 H+ + 1974 phosphate + 987 ADP + 987 GDP + 51 tRNA(Ala) + 24 tRNA(Arg) + 18 tRNA(Asn) + 32 tRNA(Asp) + 6 tRNA(Cys) + 13 tRNA(Gln) + 25 tRNA(Glu) + 46 tRNA(Gly) + 11 tRNA(His) + 40 tRNA(Ile) + 43 tRNA(Leu) + 32 tRNA(Lys) + 12 tRNA(Met) + 21 tRNA(Phe) + 20 tRNA(Pro) + 28 tRNA(Ser) + 23 tRNA(Thr) + 8 tRNA(Trp) + 15 tRNA(Tyr) + 25 tRNA(Val) + YGR256W_peptide  (cytoplasm)

18476. r_YGR260W_peptide_translation
   2142 H2O + 1071 ATP + 1071 GTP + 33 Ala-tRNA(Ala) + 18 Arg-tRNA(Arg) + 22 Asn-tRNA(Asn) + 25 Asp-tRNA(Asp) + 13 Cys-tRNA(Cys) + 12 Gln-tRNA(Gln) + 26 Glu-tRNA(Glu) + 38 Gly-tRNA(Gly) + 7 His-tRNA(His) + 43 Ile-tRNA(Ile) + 51 Leu-tRNA(Leu) + 31 Lys-tRNA(Lys) + 19 Met-tRNA(Met) + 39 Phe-tRNA(Phe) + 20 Pro-tRNA(Pro) + 40 Ser-tRNA(Ser) + 30 Thr-tRNA(Thr) + 8 Trp-tRNA(Trp) + 25 Tyr-tRNA(Tyr) + 35 Val-tRNA(Val) → 2142 H+ + 2142 phosphate + 1071 ADP + 1071 GDP + 33 tRNA(Ala) + 18 tRNA(Arg) + 22 tRNA(Asn) + 25 tRNA(Asp) + 13 tRNA(Cys) + 12 tRNA(Gln) + 26 tRNA(Glu) + 38 tRNA(Gly) + 7 tRNA(His) + 43 tRNA(Ile) + 51 tRNA(Leu) + 31 tRNA(Lys) + 19 tRNA(Met) + 39 tRNA(Phe) + 20 tRNA(Pro) + 40 tRNA(Ser) + 30 tRNA(Thr) + 8 tRNA(Trp) + 25 tRNA(Tyr) + 35 tRNA(Val) + YGR260W_peptide  (cytoplasm)

18477. r_YGR264C_peptide_translation
   3010 H2O + 1505 ATP + 1505 GTP + 47 Ala-tRNA(Ala) + 24 Arg-tRNA(Arg) + 54 Asn-tRNA(Asn) + 45 Asp-tRNA(Asp) + 10 Cys-tRNA(Cys) + 27 Gln-tRNA(Gln) + 51 Glu-tRNA(Glu) + 37 Gly-tRNA(Gly) + 22 His-tRNA(His) + 41 Ile-tRNA(Ile) + 75 Leu-tRNA(Leu) + 62 Lys-tRNA(Lys) + 11 Met-tRNA(Met) + 32 Phe-tRNA(Phe) + 34 Pro-tRNA(Pro) + 54 Ser-tRNA(Ser) + 32 Thr-tRNA(Thr) + 13 Trp-tRNA(Trp) + 35 Tyr-tRNA(Tyr) + 46 Val-tRNA(Val) → 3010 H+ + 3010 phosphate + 1505 ADP + 1505 GDP + 47 tRNA(Ala) + 24 tRNA(Arg) + 54 tRNA(Asn) + 45 tRNA(Asp) + 10 tRNA(Cys) + 27 tRNA(Gln) + 51 tRNA(Glu) + 37 tRNA(Gly) + 22 tRNA(His) + 41 tRNA(Ile) + 75 tRNA(Leu) + 62 tRNA(Lys) + 11 tRNA(Met) + 32 tRNA(Phe) + 34 tRNA(Pro) + 54 tRNA(Ser) + 32 tRNA(Thr) + 13 tRNA(Trp) + 35 tRNA(Tyr) + 46 tRNA(Val) + YGR264C_peptide  (cytoplasm)

18478. r_YGR267C_peptide_translation
   978 H2O + 489 ATP + 489 GTP + 13 Ala-tRNA(Ala) + 19 Arg-tRNA(Arg) + 7 Asn-tRNA(Asn) + 9 Asp-tRNA(Asp) + 3 Cys-tRNA(Cys) + 10 Gln-tRNA(Gln) + 24 Glu-tRNA(Glu) + 15 Gly-tRNA(Gly) + 8 His-tRNA(His) + 19 Ile-tRNA(Ile) + 22 Leu-tRNA(Leu) + 13 Lys-tRNA(Lys) + 11 Met-tRNA(Met) + 7 Phe-tRNA(Phe) + 10 Pro-tRNA(Pro) + 13 Ser-tRNA(Ser) + 16 Thr-tRNA(Thr) + Trp-tRNA(Trp) + 7 Tyr-tRNA(Tyr) + 17 Val-tRNA(Val) → 978 H+ + 978 phosphate + 489 ADP + 489 GDP + 13 tRNA(Ala) + 19 tRNA(Arg) + 7 tRNA(Asn) + 9 tRNA(Asp) + 3 tRNA(Cys) + 10 tRNA(Gln) + 24 tRNA(Glu) + 15 tRNA(Gly) + 8 tRNA(His) + 19 tRNA(Ile) + 22 tRNA(Leu) + 13 tRNA(Lys) + 11 tRNA(Met) + 7 tRNA(Phe) + 10 tRNA(Pro) + 13 tRNA(Ser) + 16 tRNA(Thr) + tRNA(Trp) + 7 tRNA(Tyr) + 17 tRNA(Val) + YGR267C_peptide  (cytoplasm)

18479. r_YGR277C_peptide_translation
   1226 H2O + 613 ATP + 613 GTP + 8 Ala-tRNA(Ala) + 13 Arg-tRNA(Arg) + 12 Asn-tRNA(Asn) + 12 Asp-tRNA(Asp) + 8 Cys-tRNA(Cys) + 13 Gln-tRNA(Gln) + 25 Glu-tRNA(Glu) + 19 Gly-tRNA(Gly) + 11 His-tRNA(His) + 25 Ile-tRNA(Ile) + 33 Leu-tRNA(Leu) + 17 Lys-tRNA(Lys) + 6 Met-tRNA(Met) + 10 Phe-tRNA(Phe) + 16 Pro-tRNA(Pro) + 23 Ser-tRNA(Ser) + 20 Thr-tRNA(Thr) + 3 Trp-tRNA(Trp) + 7 Tyr-tRNA(Tyr) + 25 Val-tRNA(Val) → 1226 H+ + 1226 phosphate + 613 ADP + 613 GDP + 8 tRNA(Ala) + 13 tRNA(Arg) + 12 tRNA(Asn) + 12 tRNA(Asp) + 8 tRNA(Cys) + 13 tRNA(Gln) + 25 tRNA(Glu) + 19 tRNA(Gly) + 11 tRNA(His) + 25 tRNA(Ile) + 33 tRNA(Leu) + 17 tRNA(Lys) + 6 tRNA(Met) + 10 tRNA(Phe) + 16 tRNA(Pro) + 23 tRNA(Ser) + 20 tRNA(Thr) + 3 tRNA(Trp) + 7 tRNA(Tyr) + 25 tRNA(Val) + YGR277C_peptide  (cytoplasm)

18480. r_YGR282C_peptide_translation
   1258 H2O + 629 ATP + 629 GTP + 31 Ala-tRNA(Ala) + 4 Arg-tRNA(Arg) + 16 Asn-tRNA(Asn) + 24 Asp-tRNA(Asp) + 4 Cys-tRNA(Cys) + 13 Gln-tRNA(Gln) + 15 Glu-tRNA(Glu) + 21 Gly-tRNA(Gly) + 2 His-tRNA(His) + 11 Ile-tRNA(Ile) + 18 Leu-tRNA(Leu) + 16 Lys-tRNA(Lys) + 6 Met-tRNA(Met) + 18 Phe-tRNA(Phe) + 6 Pro-tRNA(Pro) + 36 Ser-tRNA(Ser) + 27 Thr-tRNA(Thr) + 9 Trp-tRNA(Trp) + 12 Tyr-tRNA(Tyr) + 25 Val-tRNA(Val) → 1258 H+ + 1258 phosphate + 629 ADP + 629 GDP + 31 tRNA(Ala) + 4 tRNA(Arg) + 16 tRNA(Asn) + 24 tRNA(Asp) + 4 tRNA(Cys) + 13 tRNA(Gln) + 15 tRNA(Glu) + 21 tRNA(Gly) + 2 tRNA(His) + 11 tRNA(Ile) + 18 tRNA(Leu) + 16 tRNA(Lys) + 6 tRNA(Met) + 18 tRNA(Phe) + 6 tRNA(Pro) + 36 tRNA(Ser) + 27 tRNA(Thr) + 9 tRNA(Trp) + 12 tRNA(Tyr) + 25 tRNA(Val) + YGR282C_peptide  (cytoplasm)

18481. r_YGR286C_peptide_translation
   1506 H2O + 753 ATP + 753 GTP + 34 Ala-tRNA(Ala) + 18 Arg-tRNA(Arg) + 12 Asn-tRNA(Asn) + 20 Asp-tRNA(Asp) + 10 Cys-tRNA(Cys) + 15 Gln-tRNA(Gln) + 24 Glu-tRNA(Glu) + 22 Gly-tRNA(Gly) + 10 His-tRNA(His) + 20 Ile-tRNA(Ile) + 32 Leu-tRNA(Leu) + 33 Lys-tRNA(Lys) + 19 Met-tRNA(Met) + 7 Phe-tRNA(Phe) + 11 Pro-tRNA(Pro) + 26 Ser-tRNA(Ser) + 33 Thr-tRNA(Thr) + 5 Trp-tRNA(Trp) + 11 Tyr-tRNA(Tyr) + 14 Val-tRNA(Val) → 1506 H+ + 1506 phosphate + 753 ADP + 753 GDP + 34 tRNA(Ala) + 18 tRNA(Arg) + 12 tRNA(Asn) + 20 tRNA(Asp) + 10 tRNA(Cys) + 15 tRNA(Gln) + 24 tRNA(Glu) + 22 tRNA(Gly) + 10 tRNA(His) + 20 tRNA(Ile) + 32 tRNA(Leu) + 33 tRNA(Lys) + 19 tRNA(Met) + 7 tRNA(Phe) + 11 tRNA(Pro) + 26 tRNA(Ser) + 33 tRNA(Thr) + 5 tRNA(Trp) + 11 tRNA(Tyr) + 14 tRNA(Val) + YGR286C_peptide  (cytoplasm)

18482. r_YGR287C_peptide_translation
   2362 H2O + 1181 ATP + 1181 GTP + 30 Ala-tRNA(Ala) + 25 Arg-tRNA(Arg) + 35 Asn-tRNA(Asn) + 44 Asp-tRNA(Asp) + 5 Cys-tRNA(Cys) + 13 Gln-tRNA(Gln) + 48 Glu-tRNA(Glu) + 33 Gly-tRNA(Gly) + 14 His-tRNA(His) + 33 Ile-tRNA(Ile) + 39 Leu-tRNA(Leu) + 47 Lys-tRNA(Lys) + 10 Met-tRNA(Met) + 37 Phe-tRNA(Phe) + 30 Pro-tRNA(Pro) + 48 Ser-tRNA(Ser) + 29 Thr-tRNA(Thr) + 20 Trp-tRNA(Trp) + 28 Tyr-tRNA(Tyr) + 22 Val-tRNA(Val) → 2362 H+ + 2362 phosphate + 1181 ADP + 1181 GDP + 30 tRNA(Ala) + 25 tRNA(Arg) + 35 tRNA(Asn) + 44 tRNA(Asp) + 5 tRNA(Cys) + 13 tRNA(Gln) + 48 tRNA(Glu) + 33 tRNA(Gly) + 14 tRNA(His) + 33 tRNA(Ile) + 39 tRNA(Leu) + 47 tRNA(Lys) + 10 tRNA(Met) + 37 tRNA(Phe) + 30 tRNA(Pro) + 48 tRNA(Ser) + 29 tRNA(Thr) + 20 tRNA(Trp) + 28 tRNA(Tyr) + 22 tRNA(Val) + YGR287C_peptide  (cytoplasm)

18483. r_YGR289C_peptide_translation
   2470 H2O + 1235 ATP + 1235 GTP + 55 Ala-tRNA(Ala) + 20 Arg-tRNA(Arg) + 31 Asn-tRNA(Asn) + 22 Asp-tRNA(Asp) + 14 Cys-tRNA(Cys) + 22 Gln-tRNA(Gln) + 35 Glu-tRNA(Glu) + 49 Gly-tRNA(Gly) + 2 His-tRNA(His) + 43 Ile-tRNA(Ile) + 67 Leu-tRNA(Leu) + 32 Lys-tRNA(Lys) + 19 Met-tRNA(Met) + 31 Phe-tRNA(Phe) + 14 Pro-tRNA(Pro) + 53 Ser-tRNA(Ser) + 38 Thr-tRNA(Thr) + 15 Trp-tRNA(Trp) + 23 Tyr-tRNA(Tyr) + 32 Val-tRNA(Val) → 2470 H+ + 2470 phosphate + 1235 ADP + 1235 GDP + 55 tRNA(Ala) + 20 tRNA(Arg) + 31 tRNA(Asn) + 22 tRNA(Asp) + 14 tRNA(Cys) + 22 tRNA(Gln) + 35 tRNA(Glu) + 49 tRNA(Gly) + 2 tRNA(His) + 43 tRNA(Ile) + 67 tRNA(Leu) + 32 tRNA(Lys) + 19 tRNA(Met) + 31 tRNA(Phe) + 14 tRNA(Pro) + 53 tRNA(Ser) + 38 tRNA(Thr) + 15 tRNA(Trp) + 23 tRNA(Tyr) + 32 tRNA(Val) + YGR289C_peptide  (cytoplasm)

18484. r_YGR292W_peptide_translation
   2342 H2O + 1171 ATP + 1171 GTP + 25 Ala-tRNA(Ala) + 26 Arg-tRNA(Arg) + 29 Asn-tRNA(Asn) + 45 Asp-tRNA(Asp) + 5 Cys-tRNA(Cys) + 17 Gln-tRNA(Gln) + 43 Glu-tRNA(Glu) + 37 Gly-tRNA(Gly) + 14 His-tRNA(His) + 35 Ile-tRNA(Ile) + 38 Leu-tRNA(Leu) + 46 Lys-tRNA(Lys) + 9 Met-tRNA(Met) + 41 Phe-tRNA(Phe) + 28 Pro-tRNA(Pro) + 44 Ser-tRNA(Ser) + 33 Thr-tRNA(Thr) + 20 Trp-tRNA(Trp) + 26 Tyr-tRNA(Tyr) + 24 Val-tRNA(Val) → 2342 H+ + 2342 phosphate + 1171 ADP + 1171 GDP + 25 tRNA(Ala) + 26 tRNA(Arg) + 29 tRNA(Asn) + 45 tRNA(Asp) + 5 tRNA(Cys) + 17 tRNA(Gln) + 43 tRNA(Glu) + 37 tRNA(Gly) + 14 tRNA(His) + 35 tRNA(Ile) + 38 tRNA(Leu) + 46 tRNA(Lys) + 9 tRNA(Met) + 41 tRNA(Phe) + 28 tRNA(Pro) + 44 tRNA(Ser) + 33 tRNA(Thr) + 20 tRNA(Trp) + 26 tRNA(Tyr) + 24 tRNA(Val) + YGR292W_peptide  (cytoplasm)